esiliculosus (AuReMe/aureme_docker): fatty acid beta-oxidation I
Organism: an organism or community that the file does not name
4 reactions and 15 genes.
The model file names no subsystems; reactions are grouped by the subsystem or pathway that their identifiers have in BiGG, VMH, KEGG or MetaCyc, so a group may be only a fragment of its pathway.

1. 2,3,4-saturated fatty acyl-CoA synthetase (ACYLCOASYN-RXN)
   ATP + a 2,3,4-saturated fatty acid + CoA → AMP + diphosphate + a 2,3,4-saturated fatty acyl CoA  (cytosol)
   Genes: Ec-03_003710 or Ec-01_001560 or Ec-02_006430 or Ec-12_008720

2. acyl-CoA dehydrogenase (ACYLCOADEHYDROG-RXN)
   an oxidized electron-transfer flavoprotein + H+ + a 2,3,4-saturated fatty acyl CoA → a reduced electron-transfer flavoprotein + a trans-2-enoyl-CoA  (cytosol)
   Genes: Ec-14_001600 or Ec-08_006390 or Ec-21_001100 or Ec-06_008910 or Ec-03_003490 or Ec-16_004260

3. (3S)-3-hydroxyacyl-CoA hydro-lyase (ENOYL-COA-HYDRAT-RXN)
   H2O + a trans-2-enoyl-CoA → a (3S)-3-hydroxyacyl-CoA  (cytosol)
   Genes: Ec-16_001250 or Ec-06_001380 or Ec-16_003560

4. (S)-3-hydroxyacyl-CoA:NAD+ oxidoreductase (OHACYL-COA-DEHYDROG-RXN)
   NAD+ + a (3S)-3-hydroxyacyl-CoA → H+ + NADH + a 3-oxoacyl-CoA  (cytosol)
   Genes: Ec-14_006530 or Ec-19_005290